One subsystem of v4.1.2 (Halion1/dFBA-Y.lipo), a genome-scale metabolic model of Yarrowia lipolytica: 279 reactions and 200 genes (part 2 of 2).

reaction | equation | compartment | EC | gene rule | PMID
hydroxymethylglutaryl CoA synthase | acetoacetyl-CoA + acetyl-CoA + H2O -> 3-hydroxy-3-methylglutaryl-CoA + CoA + H+ | mitochondrion | 2.3.3.10 | YALI0F30481g | -
citrate synthase | acetyl-CoA + H2O + oxaloacetate -> citrate + CoA + H+ | mitochondrion | 2.3.3.1 | YALI0E00638g or YALI0E02684g | 9140965
citrate to cis-aconitate(3-) | citrate <-> cis-aconitate + H2O | mitochondrion | 4.2.1.3 | YALI0D09361g or YALI0E14949g | 21623372
cis-aconitate(3-) to isocitrate | cis-aconitate + H2O <-> isocitrate | mitochondrion | 4.2.1.3 | YALI0D09361g or YALI0E14949g | 21623372
isocitrate dehydrogenase (NAD+) | isocitrate + NAD -> 2-oxoglutarate + CO2 + NADH | mitochondrion | 1.1.1.41 | YALI0D06303g or (YALI0E05137g and YALI0D06303g) or YALI0E05137g | 1644826
oxoglutarate dehydrogenase (lipoamide) | 2-oxoglutarate + H+ + lipoamide -> CO2 + S(8)-succinyldihydrolipoamide | mitochondrion | 1.2.4.2, 1.8.1.4, 2.3.1.61 | YALI0E16929g and YALI0D20768g and YALI0E33517g | 10224250
oxoglutarate dehydrogenase (dihydrolipoamide S-succinyltransferase) | CoA + S(8)-succinyldihydrolipoamide -> dihydrolipoamide + succinyl-CoA | mitochondrion | 1.2.4.2, 1.8.1.4, 2.3.1.61 | YALI0E16929g and YALI0D20768g and YALI0E33517g | 2178788
glycine-cleavage complex (lipoamide) | dihydrolipoamide + NAD -> H+ + lipoamide + NADH | mitochondrion | 1.2.4.2, 1.4.4.2, 1.8.1.4, 2.1.2.10, 2.3.1.61 | YALI0E00242g and YALI0F02849g and YALI0D20768g and YALI0A09856g | -
glycine-cleavage complex (lipoamide) | H+ + L-glycine + lipoamide -> CO2 + S(8)-aminomethyldihydrolipoamide | mitochondrion | 1.4.4.2, 1.8.1.4, 2.1.2.10 | YALI0E00242g and YALI0F02849g and YALI0D20768g and YALI0A09856g | -
glycine-cleavage system (lipoamide) | S(8)-aminomethyldihydrolipoamide + THF -> 5,10-methylenetetrahydrofolate + ammonium + dihydrolipoamide | mitochondrion | 1.4.4.2, 1.8.1.4, 2.1.2.10 | YALI0E00242g and YALI0F02849g and YALI0D20768g and YALI0A09856g | -
glycine hydroxymethyltransferase | L-serine + THF <-> 5,10-methylenetetrahydrofolate + H2O + L-glycine | mitochondrion | 2.1.2.1 | YALI0D22484g or YALI0E16346g | 22672422, 8852837
glycine cleavage system | L-glycine + NAD + THF -> 5,10-methylenetetrahydrofolate + ammonium + CO2 + NADH | mitochondrion | 1.4.4.2, 1.8.1.4, 2.1.2.10 | YALI0E00242g and YALI0F02849g and YALI0D20768g and YALI0A09856g | -
glycine-cleavage complex (lipoylprotein) | H+ + L-glycine + lipoylprotein -> CO2 + S(8)-aminomethyldihydrolipoylprotein | mitochondrion | 1.4.4.2, 1.8.1.4, 2.1.2.10 | YALI0E00242g and YALI0F02849g and YALI0D20768g and YALI0A09856g | -
glycine-cleavage complex (lipoylprotein) | S(8)-aminomethyldihydrolipoylprotein + THF -> 5,10-methylenetetrahydrofolate + ammonium + dihydrolipoylprotein | mitochondrion | 1.4.4.2, 1.8.1.4, 2.1.2.10 | YALI0E00242g and YALI0F02849g and YALI0D20768g and YALI0A09856g | -
glycine-cleavage complex (lipoylprotein) | dihydrolipoylprotein + NAD -> H+ + lipoylprotein + NADH | mitochondrion | 1.4.4.2, 1.8.1.4, 2.1.2.10 | YALI0E00242g and YALI0F02849g and YALI0D20768g and YALI0A09856g | -
succinate-CoA ligase (ADP-forming) | ADP + phosphate + succinyl-CoA -> ATP + CoA + succinate | mitochondrion | 6.2.1.5 | YALI0D04741g and YALI0E24013g | 9874242
succinate dehydrogenase (ubiquinone-6) | succinate + ubiquinone-6 <-> fumarate + ubiquinol-6 | mitochondrion | 1.3.5.1 | YALI0A14784g and YALI0D11374g and YALI0E29667g and YALI0D23397g | 9929002
fumarase | fumarate + H2O <-> (S)-malate | mitochondrion | 4.2.1.2 | YALI0C06776g | 9627400
malate dehydrogenase | (S)-malate + NAD <-> H+ + NADH + oxaloacetate | mitochondrion | 1.1.1.37 | YALI0D16753g or YALI0E14190g | 9175438
2-methylcitrate synthase | H2O + oxaloacetate + propionyl-CoA -> 2-methylcitrate + CoA + H+ | mitochondrion | 2.3.3.1 | YALI0E00638g or YALI0E02684g | 16332871
valine transaminase, mitochondiral | 2-oxoglutarate + L-valine <-> 3-methyl-2-oxobutanoate + L-glutamate | mitochondrion | 2.6.1.42 | YALI0D01265g | 9748245
ornithine transacetylase | L-glutamate + N(2)-acetyl-L-ornithine -> N-acetyl-L-glutamate + ornithine | mitochondrion | 2.3.1.1, 2.3.1.35 | YALI0E13057g | -
homocitrate synthase | 2-oxoglutarate + acetyl-CoA + H2O -> CoA + H+ + homocitrate | mitochondrion | 2.3.3.14 | YALI0F31075g | -
2-methylcitrate dehydratase | homocitrate <-> but-1-ene-1,2,4-tricarboxylic acid + H2O | mitochondrion | 4.2.1.36 | YALI0E02728g | 5908136
homoacontinate hydratase | but-1-ene-1,2,4-tricarboxylic acid + H2O <-> homoisocitrate | mitochondrion | 4.2.1.36 | YALI0E02728g | 2507177
homoisocitrate dehydrogenase | homoisocitrate + NAD -> 2-oxoadipic acid + CO2 + H+ + NADH | mitochondrion | 1.1.1.87 | YALI0D10593g | 10714900
isocitrate dehydrogenase | isocitrate + NADP(+) -> 2-oxoglutarate + CO2 + NADPH | mitochondrion | 1.1.1.42 | YALI0F04095g | 1989987, 8099357
aldehyde dehydrogenase (indole-3-acetaldehyde, NADP) | H2O + indol-3-ylacetaldehyde + NADP(+) -> 2 H+ + indole-3-acetate + NADPH | mitochondrion | 1.2.1.5 | YALI0C03025g or YALI0D07942g or YALI0E00264g or YALI0F04444g | 9675847
3',5'-bisphosphate nucleotidase | adenosine 3',5'-bismonophosphate + H2O -> AMP + phosphate | cytoplasm | 3.1.3.7 | YALI0F27665g | 7809627
acetolactate synthase | H+ + 2 pyruvate -> 2-acetyllactic acid + CO2 | mitochondrion | 2.2.1.6 | YALI0C00253g or (YALI0C09636g and YALI0C00253g) | 8972574
acetohydroxy acid isomeroreductase | 2-acetyllactic acid + H+ + NADPH -> (R)-2,3-dihydroxy-3-methylbutanoate + NADP(+) | mitochondrion | 1.1.1.86 | YALI0D03135g | 8972574
dihydroxy-acid dehydratase (2,3-dihydroxy-3-methylbutanoate) | (R)-2,3-dihydroxy-3-methylbutanoate -> 3-methyl-2-oxobutanoate + H2O | mitochondrion | 4.2.1.9 | YALI0C23408g | 14576278
acetyl-CoA C-acyltransferase (palmitoyl-CoA) | 3-oxooctadecanoyl-CoA + CoA -> acetyl-CoA + palmitoyl-CoA | peroxisome | 2.3.1.16 | YALI0E18568g | -
citrate synthase, peroxisomal | acetyl-CoA + H2O + oxaloacetate -> CoA + H+ + citrate | peroxisome | 2.3.3.16 | YALI0E00638g or YALI0E02684g | 10587442
acetyl-CoA C-acyltransferase (tetracosanoyl-CoA) | 3-oxohexacosanoyl-CoA + CoA -> acetyl-CoA + tetracosanoyl-CoA | peroxisome | 2.3.1.16 | YALI0E18568g | -
acetyl-CoA C-acyltransferase (myristoyl-CoA) | 3-oxopalmitoyl-CoA + CoA -> acetyl-CoA + myristoyl-CoA | peroxisome | 2.3.1.16 | YALI0E18568g | -
acetyl-CoA C-acyltransferase (lauroyl-CoA) | 3-oxotetradecanoyl-CoA + CoA -> acetyl-CoA + lauroyl-CoA | peroxisome | 2.3.1.16 | YALI0E18568g | -
acetyl-CoA C-acyltransferase (octanoyl-CoA) | 3-oxodecanoyl-CoA + CoA -> acetyl-CoA + octanoyl-CoA | peroxisome | 2.3.1.16 | YALI0E18568g | -
acetyl-CoA C-acyltransferase (decanoyl-CoA) | 3-oxolauroyl-CoA + CoA -> acetyl-CoA + decanoyl-CoA | peroxisome | 2.3.1.16 | YALI0E18568g | -
acetyl-CoA synthetase nuclear | ATP + CoA + acetate -> acetyl-CoA + AMP + diphosphate | nucleus | 6.2.1.1 | YALI0F05962g | 16857587
homocitrate synthase | 2-oxoglutarate + acetyl-CoA + H2O -> CoA + H+ + homocitrate | nucleus | 2.3.3.14 | YALI0F31075g | -
adenosine monophosphate deaminase | AMP + H+ + H2O -> ammonium + IMP | cytoplasm | 3.5.4.6 | YALI0E11495g | -
adenylate kinase | AMP + ATP -> 2 ADP | cytoplasm | 2.7.4.3 | YALI0B00704g | -
adenylate kinase | AMP + ATP -> 2 ADP | mitochondrion | 2.7.4.10 | YALI0F26521g | -
adenylate kinase (GTP) | AMP + GTP <-> ADP + GDP | mitochondrion | 2.7.4.10 | YALI0F26521g | -
adenylosuccinate lyase | adenylo-succinate <-> AMP + fumarate | cytoplasm | 4.3.2.2 | YALI0B17402g | -
argininosuccinate lyase | (N(omega)-L-arginino)succinic acid <-> fumarate + L-arginine | cytoplasm | 4.3.2.1 | YALI0D26367g | -
fumarase, cytoplasmic | fumarate + H2O <-> (S)-malate | cytoplasm | 4.2.1.2 | YALI0C06776g | 11585823, 20231875
arginase | H2O + L-arginine -> ornithine + urea | cytoplasm | 3.5.3.1 | YALI0E07535g | -
ornithine carbamoyltransferase | carbamoyl phosphate + ornithine -> H+ + L-citrulline + phosphate | cytoplasm | 2.1.3.3 | YALI0D14894g | -
argininosuccinate synthase | ATP + L-aspartate + L-citrulline <-> (N(omega)-L-arginino)succinic acid + AMP + diphosphate + H+ | cytoplasm | 6.3.4.5 | - | 35347
ornithine decarboxylase | H+ + ornithine -> CO2 + putrescine | cytoplasm | 4.1.1.17 | YALI0B11330g | -
mitochondrial alcohol dehydrogenase | acetaldehyde + H+ + NADH -> ethanol + NAD | mitochondrion | 1.1.1.1 | YALI0A15147g or YALI0A16379g or YALI0D25630g or YALI0E07766g or YALI0E17787g | 12499363
aldehyde dehydrogenase (2-methylbutanol, NAD) | 2-methylbutanal + H+ + NADH -> 2-methylbutanol + NAD | mitochondrion | 1.1.1.1 | YALI0A15147g or YALI0A16379g or YALI0D25630g or YALI0E07766g or YALI0E17787g | 12499363
aldehyde dehydrogenase (2-phenylethanol, NAD) | H+ + NADH + phenylacetaldehyde -> 2-phenylethanol + NAD | cytoplasm | 1.1.1.-, 1.1.1.1, 1.1.1.284 | YALI0A15147g or YALI0A16379g or YALI0D25630g or YALI0E07766g or YALI0E17787g or YALI0F09603g | 12702265
aldehyde dehydrogenase (2-phenylethanol, NAD) | H+ + NADH + phenylacetaldehyde -> 2-phenylethanol + NAD | mitochondrion | 1.1.1.1 | YALI0A15147g or YALI0A16379g or YALI0D25630g or YALI0E07766g or YALI0E17787g | 12499363
aldehyde dehydrogenase (acetylaldehyde, NAD) | acetaldehyde + H2O + NAD -> acetate + 2 H+ + NADH | mitochondrion | 1.2.1.5 | YALI0C03025g or YALI0D07942g or YALI0E00264g or YALI0F04444g | 15256563
aldehyde dehydrogenase (indole-3-acetaldehyde, NAD) | H2O + indol-3-ylacetaldehyde + NAD -> 2 H+ + indole-3-acetate + NADH | mitochondrion | 1.2.1.5 | YALI0C03025g or YALI0D07942g or YALI0E00264g or YALI0F04444g | -
aldehyde dehydrogenase (isoamyl alcohol, NAD) | 3-methylbutanal + H+ + NADH -> isoamylol + NAD | mitochondrion | 1.1.1.1 | YALI0A15147g or YALI0A16379g or YALI0D25630g or YALI0E07766g or YALI0E17787g | 12499363
aldehyde dehydrogenase (isobutyl alcohol, NAD) | H+ + isobutyraldehyde + NADH -> isobutanol + NAD | mitochondrion | 1.1.1.1 | YALI0A15147g or YALI0A16379g or YALI0D25630g or YALI0E07766g or YALI0E17787g | 12499363
aldehyde dehydrogenase (tryptophol, NAD) | H+ + indol-3-ylacetaldehyde + NADH -> NAD + tryptophol | mitochondrion | 1.1.1.1 | YALI0A15147g or YALI0A16379g or YALI0D25630g or YALI0E07766g or YALI0E17787g | 12499363
Aminobutyraldehyde dehydrogenase | 4-aminobutanal + H2O + NAD -> gamma-aminobutyrate + 2 H+ + NADH | mitochondrion | 1.2.1.5 | YALI0C03025g or YALI0D07942g or YALI0E00264g or YALI0F04444g | -
aspartate kinase | ATP + L-aspartate -> 4-phospho-L-aspartate + ADP | cytoplasm | 2.7.2.4 | YALI0D11704g | 9315655
aspartate-semialdehyde dehydrogenase | 4-phospho-L-aspartate + H+ + NADPH -> L-aspartate 4-semialdehyde + NADP(+) + phosphate | cytoplasm | 1.2.1.11 | YALI0D13596g | 2570346
homoserine dehydrogenase (NADH) | H+ + L-aspartate 4-semialdehyde + NADH -> L-homoserine + NAD | cytoplasm | 1.1.1.3 | YALI0D01089g | 8500624, 11341914
homoserine dehydrogenase (NADP) | H+ + L-aspartate 4-semialdehyde + NADPH -> L-homoserine + NADP(+) | cytoplasm | 1.1.1.3 | YALI0D01089g | 8500624
C-s24 sterol reductase | ergosta-5,7,22,24(28)-tetraen-3beta-ol + H+ + NADPH -> ergosterol + NADP(+) | endoplasmic reticulum | 1.3.1.71 | YALI0D19206g | -
CAAX farnesyltransferase | 4-hydroxybenzoate + nonaprenyl diphosphate <-> diphosphate + 2 H+ + nonaprenyl 4-hydroxybenzoate | cytoplasm | 2.5.1.58 | YALI0D14762g and YALI0B16126g | 1763050
catalase | 2 hydrogen peroxide -> 2 H2O + oxygen | cytoplasm | 1.11.1.6 | YALI0E34265g or YALI0E34749g or YALI0F30987g | 3536508
catalase | 2 hydrogen peroxide -> 2 H2O + oxygen | peroxisome | 1.11.1.6 | YALI0E34265g or YALI0E34749g or YALI0F30987g | 9931255
citrate to cis-aconitate(3-), cytoplasmic | citrate <-> cis-aconitate + H2O | cytoplasm | 4.2.1.3 | YALI0D09361g or YALI0E14949g | 15975908
cis-aconitate(3-) to isocitrate | cis-aconitate + H2O <-> isocitrate | cytoplasm | 4.2.1.3 | YALI0D09361g or YALI0E14949g | 15975908
cysteine synthase | hydrogen sulfide + O-acetyl-L-serine -> acetate + H+ + L-cysteine | cytoplasm | 2.5.1.47, 2.5.1.49 | YALI0D25168g | 21623372, 7765825
formaldehyde dehydrogenase | formaldehyde + glutathione + NAD -> H+ + NADH + S-formylglutathione | cytoplasm | 1.1.1.-, 1.1.1.1, 1.1.1.284 | YALI0F09603g | -
hexokinase (D-fructose:ATP) | ATP + D-fructose -> ADP + D-fructose 6-phosphate + H+ | cytoplasm | 2.7.1.1 | YALI0B22308g | -
hexokinase (D-glucose:ATP) | ATP + D-glucose -> ADP + D-glucose 6-phosphate + H+ | cytoplasm | 2.7.1.1, 2.7.1.2 | YALI0B22308g or YALI0E15488g | 6394965
myo-inositol-1-phosphate synthase | D-glucose 6-phosphate -> 1D-myo-inositol 1-phosphate | cytoplasm | 5.5.1.4 | YALI0B04312g | -
phosphoglucomutase | D-glucose 6-phosphate <-> D-glucose 1-phosphate | cytoplasm | 5.4.2.2 | YALI0E02090g | 18042468, 8119301
UTP-glucose-1-phosphate uridylyltransferase | D-glucose 1-phosphate + H+ + UTP <-> diphosphate + UDP-D-glucose | cytoplasm | 2.7.7.9 | YALI0A02310g | 7588797
UDPglucose 4-epimerase | UDP-D-glucose <-> UDP-D-galactose | cytoplasm | 5.1.3.2, 5.1.3.3 | YALI0E26829g | -
hexokinase (D-mannose:ATP) | ATP + D-mannose -> ADP + D-mannose 6-phosphate + H+ | cytoplasm | 2.7.1.1 | YALI0B22308g | -
phosphomannomutase | D-mannose 1-phosphate <-> D-mannose 6-phosphate | cytoplasm | 5.4.2.8 | YALI0D13112g | -
isocitrate dehydrogenase (NADP+), peroxisomal | isocitrate + NADP(+) -> 2-oxoglutarate + CO2 + NADPH | peroxisome | 1.1.1.42 | YALI0F04095g | 9175438
aspartate transaminase | 2-oxoglutarate + L-aspartate <-> L-glutamate + oxaloacetate | peroxisome | 2.6.1.1 | YALI0B02178g or YALI0F29337g | 9288922
tyrosine transaminase | 3-(4-hydroxyphenyl)pyruvate + L-glutamate -> 2-oxoglutarate + L-tyrosine | peroxisome | 2.6.1.1 | YALI0B02178g or YALI0F29337g | -
L-erythro-4-hydroxyglutamate:2-oxoglutarate aminotransferase | 2-oxoglutarate + erythro-4-hydroxy-L-glutamic acid -> 4-hydroxy-2-oxoglutarate + L-glutamate | peroxisome | 2.6.1.1 | YALI0B02178g or YALI0F29337g | -
malate dehydrogenase, peroxisomal | (S)-malate + NAD <-> H+ + NADH + oxaloacetate | peroxisome | 1.1.1.37 | YALI0D16753g or YALI0E14190g | 9175438
itaconate-CoA ligase (ADP-forming) | ATP + CoA + itaconate <-> ADP + itaconyl-CoA + phosphate | mitochondrion | 6.2.1.5 | YALI0D04741g and YALI0E24013g | 9874242
L-allo-threonine aldolase | L-allothreonine -> acetaldehyde + L-glycine | cytoplasm | 4.1.2.48 | YALI0A21417g | 9151955
L-hydroxyproline reductase (NADP) | 1-pyrroline-3-hydroxy-5-carboxylic acid + 2 H+ + NADPH -> L-proline + NADP(+) | cytoplasm | 1.5.1.2 | YALI0B14399g | -
L-threonine deaminase | L-threonine -> 2-oxobutanoate + ammonium | cytoplasm | 4.3.1.17, 4.3.1.19 | YALI0E10307g | 1628804
L-threonine deaminase | L-threonine -> 2-oxobutanoate + ammonium | mitochondrion | 4.3.1.19 | YALI0D02497g | 3289762
2-aceto-2-hydroxybutanoate synthase | 2-oxobutanoate + H+ + pyruvate -> (S)-2-acetyl-2-hydroxybutanoate + CO2 | mitochondrion | 2.2.1.6 | YALI0C00253g or (YALI0C09636g and YALI0C00253g) | 8972574
ketol-acid reductoisomerase (2-aceto-2-hydroxybutanoate) | (S)-2-acetyl-2-hydroxybutanoate + H+ + NADPH -> (2R,3R)-2,3-dihydroxy-3-methylpentanoate + NADP(+) | mitochondrion | 1.1.1.86 | YALI0D03135g | 3027658
dihydroxy-acid dehydratase (2,3-dihydroxy-3-methylpentanoate) | (2R,3R)-2,3-dihydroxy-3-methylpentanoate -> (S)-3-methyl-2-oxopentanoate + H2O | mitochondrion | 4.2.1.9 | YALI0C23408g | 14576278
lanosterol synthase | (S)-2,3-epoxysqualene -> lanosterol | cytoplasm | 5.4.99.7 | YALI0F04378g | -
cytochrome P450 lanosterol 14-alpha-demethylase (NADP) | 2 H+ + lanosterol + 3 NADPH + 3 oxygen -> 4,4-dimethyl-5alpha-cholesta-8,14,24-trien-3beta-ol + formate + 4 H2O + 3 NADP(+) | cytoplasm | 1.14.13.70, 1.6.2.4 | YALI0B05126g and YALI0D04422g | 10622712
C-14 sterol reductase | 4,4-dimethyl-5alpha-cholesta-8,14,24-trien-3beta-ol + H+ + NADPH -> 14-demethyllanosterol + NADP(+) | cytoplasm | 1.3.1.70 | YALI0B23298g | -
C-4 sterol methyl oxidase (4,4-dimethylzymosterol) | 14-demethyllanosterol + 3 H+ + 3 NADPH + 3 oxygen -> 4beta-methylzymosterol-4alpha-carboxylic acid + 4 H2O + 3 NADP(+) | cytoplasm | 1.14.13.72 | YALI0F11297g | -
C-3 sterol dehydrogenase (4-methylzymosterol) | 4beta-methylzymosterol-4alpha-carboxylic acid + NAD -> 3-dehydro-4-methylzymosterol + CO2 + H+ + NADH | cytoplasm | 1.1.1.170 | YALI0C22165g | -
C-3 sterol keto reductase (4-methylzymosterol) | 3-dehydro-4-methylzymosterol + H+ + NADPH -> 4alpha-methylzymosterol + NADP(+) | cytoplasm | 1.1.1.270 | YALI0B17644g | -
C-4 methyl sterol oxidase | 4alpha-methylzymosterol + H+ + NADPH + oxygen -> H2O + NADP(+) + zymosterol intermediate 1a | cytoplasm | 1.14.13.72 | YALI0F11297g | -
C-4 methyl sterol oxidase | H+ + NADPH + oxygen + zymosterol intermediate 1a -> 2 H2O + NADP(+) + zymosterol intermediate 1b | cytoplasm | 1.14.13.72 | YALI0F11297g | -
C-4 methyl sterol oxidase | H+ + NADPH + oxygen + zymosterol intermediate 1b -> H2O + NADP(+) + zymosterol intermediate 1c | cytoplasm | 1.14.13.72 | YALI0F11297g | 22194828
malonyl-CoA-ACP transacylase | ACP1 + malonyl-CoA <-> carboxyacetyl-ACP + CoA | mitochondrion | 2.3.1.39 | (YALI0F30679g and YALI0A19096g and YALI0C19624g and YALI0D14850g) or (YALI0D24629g and YALI0F29975g and YALI0E18590g) | 15387819
nucleoside diphosphate kinase | ATP + dADP -> ADP + dATP | cytoplasm | 2.7.4.6 | YALI0F09229g | -
nucleoside diphosphate kinase | ATP + dCDP -> ADP + dCTP | cytoplasm | 2.7.4.6 | YALI0F09229g | -
nucleoside diphosphate kinase | ATP + dGDP -> ADP + dGTP | cytoplasm | 2.7.4.6 | YALI0F09229g | -
nucleoside diphosphate kinase | ATP + dTDP -> ADP + dTTP | cytoplasm | 2.7.4.6 | YALI0F09229g | -
nucleoside diphosphate kinase | ATP + GDP -> ADP + GTP | cytoplasm | 2.7.4.6 | YALI0F09229g | -
nucleoside diphosphate kinase | ATP + IDP -> ADP + ITP | cytoplasm | 2.7.4.6 | YALI0F09229g | -
nucleoside diphosphate kinase | ATP + dIDP <-> ADP + dITP | cytoplasm | 2.7.4.6 | YALI0F09229g | -
nucleoside diphosphate kinase | ATP + dUDP <-> ADP + dUTP | cytoplasm | 2.7.4.6 | YALI0F09229g | -
nucleoside-diphosphate kinase (ATP:UDP) | ATP + UDP -> ADP + UTP | cytoplasm | 2.7.4.6 | YALI0F09229g | -
UDP-N-acetylglucosamine diphosphorylase | H+ + N-acetyl-alpha-D-glucosamine 1-phosphate + UTP <-> diphosphate + UDP-N-acetyl-alpha-D-glucosamine | cytoplasm | 2.7.7.23 | YALI0E03146g | 16408321
phosphoacetylglucosamine mutase | N-acetyl-D-glucosamine 6-phosphate <-> N-acetyl-alpha-D-glucosamine 1-phosphate | cytoplasm | 5.4.2.3 | YALI0E29579g | 8174553
phosphoribosyl amino imidazolesuccinocarbozamide synthetase | ATP + L-aspartate + phosphoribosyl-carboxy-aminoimidazole -> 5'-phosphoribosyl-4-(N-succinocarboxamide)-5-aminoimidazole + ADP + H+ + phosphate | cytoplasm | 6.3.2.6 | YALI0E33033g | -
adenylosuccinate lyase (AICAR) | 5'-phosphoribosyl-4-(N-succinocarboxamide)-5-aminoimidazole -> AICAR + fumarate | cytoplasm | 4.3.2.2 | YALI0B17402g | -
proline oxidase (NAD) | FAD + L-proline -> 1-pyrroline-5-carboxylate + FADH2 | mitochondrion | 1.5.5.2 | YALI0B09625g | -
pyrroline-5-carboxylate reductase | 1-pyrroline-5-carboxylate + 2 H+ + NADPH -> L-proline + NADP(+) | cytoplasm | 1.5.1.2 | YALI0B14399g | -
pyruvate dehydrogenase | CoA + NAD + pyruvate -> acetyl-CoA + CO2 + NADH | mitochondrion | 1.2.4.1, 1.8.1.4, 2.3.1.12 | YALI0E27005g and YALI0F20702g and YALI0D20768g and YALI0B09845g and YALI0D23683g | 8433986
squalene epoxidase (NAD) | H+ + NADH + oxygen + squalene -> (S)-2,3-epoxysqualene + H2O + NAD | endoplasmic reticulum | 1.14.14.17 | YALI0E15730g | 10622712
squalene epoxidase (NADP) | H+ + NADPH + oxygen + squalene -> (S)-2,3-epoxysqualene + H2O + NADP(+) | endoplasmic reticulum | 1.14.14.17 | YALI0E15730g | 10622712
sulfate adenylyltransferase | ATP + H+ + sulphate -> 5'-adenylyl sulfate + diphosphate | cytoplasm | 2.7.7.4 | YALI0B08184g | 197388
tetrahydrofolate aminomethyltransferase | 5,10-methenyl-THF + H2O -> 5-formyltetrahydrofolic acid + H+ | mitochondrion | 1.4.4.2, 1.8.1.4, 2.1.2.10 | YALI0E00242g and YALI0F02849g and YALI0D20768g and YALI0A09856g | -
threonine aldolase | L-threonine -> acetaldehyde + L-glycine | cytoplasm | 4.1.2.48 | YALI0A21417g | 9151955
3-oxoacyl-ACP reductase (3-hydroxybutanoyl-ACP) | H+ + NADPH + acetoacetyl-ACP -> NADP(+) + 3-hydroxybutanoyl-ACP | mitochondrion | 1.1.1.100 | YALI0C19965g or YALI0D05929g or YALI0F29975g | 9388293
3-oxoacyl-ACP reductase (3-hydroxyhexanoyl-ACP) | H+ + NADPH + 3-oxo-hexanoyl-ACP -> NADP(+) + 3-hydroxyhexanoyl-ACP | mitochondrion | 1.1.1.100 | YALI0C19965g or YALI0D05929g or YALI0F29975g | 9388293
3-oxoacyl-ACP reductase (3-hydroxyoctanoyl-ACP) | H+ + NADPH + 3-oxo-octanoyl-ACP -> NADP(+) + 3-hydroxyoctanoyl-ACP | mitochondrion | 1.1.1.100 | YALI0C19965g or YALI0D05929g or YALI0F29975g | 9388293
acetyl-CoA C-acyltransferase (acetyl-CoA) | CoA + acetoacetyl-CoA -> 2 acetyl-CoA | peroxisome | 2.3.1.16 | YALI0E18568g | 12697341
acetyl-CoA C-acyltransferase (butanoyl-CoA) | CoA + 3-oxohexanoyl-CoA -> acetyl-CoA + butanoyl-CoA | peroxisome | 2.3.1.16 | YALI0E18568g | 12697341
acetyl-CoA C-acyltransferase (hexanoyl-CoA) | CoA + 3-oxooctanoyl-CoA -> acetyl-CoA + hexanoyl-CoA | peroxisome | 2.3.1.16 | YALI0E18568g | 12697341
acetyl-CoA C-acyltransferase (stearoyl-CoA) | CoA + 3-oxoicosanoyl-CoA -> acetyl-CoA + stearoyl-CoA | peroxisome | 2.3.1.16 | YALI0E18568g | 12697341
acetyl-CoA C-acyltransferase (icosanoyl-CoA) | CoA + 3-oxodocosanoyl-CoA -> acetyl-CoA + icosanoyl-CoA | peroxisome | 2.3.1.16 | YALI0E18568g | 12697341
acetyl-CoA C-acyltransferase (docosanoyl-CoA) | CoA + 3-oxotetracosanoyl-CoA -> acetyl-CoA + docosanoyl-CoA | peroxisome | 2.3.1.16 | YALI0E18568g | 12697341
acetyl-CoA C-acyltransferase (cis-tetradec-7-enoyl-CoA) | CoA + 3-oxo-cis-hexadec-9-enoyl-CoA -> acetyl-CoA + cis-tetradec-7-enoyl-CoA | peroxisome | 2.3.1.16 | YALI0E18568g | 12697341
acetyl-CoA C-acyltransferase (cis-dodec-5-enoyl-CoA) | CoA + 3-oxo-cis-tetradec-7-enoyl-CoA -> acetyl-CoA + cis-dodec-5-enoyl-CoA | peroxisome | 2.3.1.16 | YALI0E18568g | 12697341
acetyl-CoA C-acyltransferase (cis-dec-3-enoyl-CoA) | CoA + 3-oxo-cis-dodec-5-enoyl-CoA -> acetyl-CoA + cis-dec-3-enoyl-CoA | peroxisome | 2.3.1.16 | YALI0E18568g | 12697341
acetyl-CoA C-acyltransferase (cis-hexadec-7-enoyl-CoA) | CoA + 3-oxo-cis-octadec-9-enoyl-CoA -> acetyl-CoA + cis-hexadec-7-enoyl-CoA | peroxisome | 2.3.1.16 | YALI0E18568g | 12697341
acetyl-CoA C-acyltransferase (cis-tetradec-5-enoyl-CoA) | CoA + 3-oxo-cis-hexadec-7-enoyl-CoA -> acetyl-CoA + cis-tetradec-5-enoyl-CoA | peroxisome | 2.3.1.16 | YALI0E18568g | 12697341
acetyl-CoA C-acyltransferase (cis-dodec-3-enoyl-CoA) | CoA + 3-oxo-cis-tetradec-5-enoyl-CoA -> acetyl-CoA + cis-dodec-3-enoyl-CoA | peroxisome | 2.3.1.16 | YALI0E18568g | 12697341

Subsystem: Biosynthesis of antibiotics